SR_LR (itsamit/BovineGut): Geraniol degradation
Organism: an organism or community that the file does not name
6 reactions and 2 genes.
The model file names no subsystems; reactions are grouped by the subsystem or pathway that their identifiers have in BiGG, VMH, KEGG or MetaCyc, so a group may be only a fragment of its pathway.

1. rxn07875 (rxn07875_c0sr), EC 1.2.1.-, 1.2.1.86
   Geranial + H2O + NAD <-> Geranic acid + NADH + 2 H+  (c0sr)
   Genes: fig|6666666.1104745.peg.569

2. rxn07876 (rxn07876_c0sr), EC 1.2.1.-
   (R)-(+)-Citronellal + H2O + NAD <-> Citronellate + NADH + 2 H+  (c0sr)
   Genes: fig|6666666.1104745.peg.569

3. rxn07885 (rxn07885_c0sr), EC 1.2.1.-
   (S)-(-)-Citronellal + H2O + NAD <-> NADH + 2 H+ + Citronellate  (c0sr)
   Genes: fig|6666666.1104745.peg.569

4. rxn07875 (rxn07875_c0lr), EC 1.2.1.-, 1.2.1.86
   Geranial + H2O + NAD <-> Geranic acid + NADH + 2 H+  (c0lr)
   Genes: fig|6666666.1104740.peg.1033

5. rxn07876 (rxn07876_c0lr), EC 1.2.1.-
   (R)-(+)-Citronellal + H2O + NAD <-> Citronellate + NADH + 2 H+  (c0lr)
   Genes: fig|6666666.1104740.peg.1033

6. rxn07885 (rxn07885_c0lr), EC 1.2.1.-
   (S)-(-)-Citronellal + H2O + NAD <-> NADH + 2 H+ + Citronellate  (c0lr)
   Genes: fig|6666666.1104740.peg.1033